Aromatic Compound degradation in an organism or community that the file does not name
Subsystem of AA5 (Toepfer-Lab/C7-maize-syncom), a genome-scale metabolic model of an organism or community that the file does not name. It holds 6 reactions and 2 genes.
The model file names no subsystems; reactions are grouped by the subsystem or pathway that their identifiers have in BiGG, VMH, KEGG or MetaCyc, so a group may be only a fragment of its pathway.

- (Hydroxymethylphenyl)succinyl-CoA + NAD+ ⇌ H+ + NADH + O-Succinylbenzoyl-CoA in the cytosol. 2-[hydroxy(phenyl)methyl]-succinyl-CoA dehydrogenase, encoded by WP_079243942.1. MetaNetX MNXR100668.
- CoA + 4 H+ + O-Succinylbenzoyl-CoA ⇌ Benzoyl-CoA + Succinyl-CoA in the cytosol. Benzoylsuccinyl-CoA thiolase, no gene assigned. MetaNetX MNXR96324.
- Benzoate + 4 H+ + Succinyl-CoA ⇌ Benzoyl-CoA + Succinate in the cytosol. Succinyl:benzoate CoA transferase, encoded by WP_079240644.1. MetaNetX MNXR104614.
- 4-Hydroxybenzoate + Succinyl-CoA ⇌ 4 hydroxybenoyl CoA + Succinate in the cytosol. Succinyl:4-hydroxybenzoate CoA transferase, encoded by WP_079240644.1. MetaNetX MNXR104615.
- 4-Hydroxybenzaldehyde + H2O + NAD+ ⇌ 4-Hydroxybenzoate + 2 H+ + NADH in the cytosol. 4-hydroxybenzaldehyde dehydrogenase (EC 1.2.1.28, 1.2.1.64), no gene assigned. Rhea 20305, 20306; KEGG R01293; MetaNetX MNXR105209.
- 4-Hydroxybenzoate + ATP + CoA → 4 hydroxybenoyl CoA + AMP + Diphosphate in the cytosol. 4-hydroxybenzoate--coenzyme A ligase (EC 6.2.1.27), no gene assigned. Rhea 23116, 23117; KEGG R01300; MetaNetX MNXR96224.